# Metabolic pathways - Bacteroides uniformis (part 4 of 6)
KEGG pathway bun01100
Organism: Bacteroides uniformis (Prokaryotes > Bacteria > Bacteroidota > Bacteroides)
The steps and any description are KEGG's general ones. This genome's genes are matched to them by orthology.

[Propanoyl-CoA metabolism, propanoyl-CoA => succinyl-CoA (module M00741, partly present)]
1) Propanoyl-CoA <=> (S)-Methylmalonyl-CoA. ATP + Propanoyl-CoA + HCO3- <=> ADP + Orthophosphate + (S)-Methylmalonyl-CoA (R01859, EC 6.4.1.3). Catalysed by propionyl-CoA carboxylase beta subunit: Bun01g_25650.
2) (S)-Methylmalonyl-CoA <=> (R)-Methylmalonyl-CoA. (R)-Methylmalonyl-CoA <=> (S)-Methylmalonyl-CoA (R02765, EC 5.1.99.1). Catalysed by methylmalonyl-CoA/ethylmalonyl-CoA epimerase: Bun01g_20920.
3) (R)-Methylmalonyl-CoA <=> Succinyl-CoA (R00833, EC 5.4.99.2). Catalysed by methylmalonyl-CoA mutase: Bun01g_37880, Bun01g_37890.

[Galactose degradation, Leloir pathway, galactose => alpha-D-glucose-1P (module M00632, partly present)]
1) D-Galactose <=> alpha-D-Galactose (R10619, EC 5.1.3.3). Catalysed by aldose 1-epimerase: galM (Bun01g_02160), Bun01g_08930, Bun01g_21810, Bun01g_21840, Bun01g_38400.
2) alpha-D-Galactose <=> alpha-D-Galactose 1-phosphate. ATP + alpha-D-Galactose <=> ADP + alpha-D-Galactose 1-phosphate (R01092, EC 2.7.1.6). Catalysed by galactokinase: Bun01g_21820.
3) alpha-D-Galactose 1-phosphate + UDP-glucose <=> UDP-alpha-D-galactose + D-Glucose 1-phosphate. Reaction R00955. No gene is listed for this step.
4) UDP-alpha-D-galactose <=> UDP-glucose. UDP-glucose <=> UDP-alpha-D-galactose (R00291, EC 5.1.3.2). Catalysed by UDP-glucose 4-epimerase: Bun01g_26820.

[Cysteine biosynthesis, methionine => cysteine (module M00609, partly present)]
1) L-Methionine <=> S-Adenosyl-L-methionine. Orthophosphate + Diphosphate + S-Adenosyl-L-methionine <=> ATP + L-Methionine + H2O (R00177, EC 2.5.1.6). Catalysed by S-adenosylmethionine synthetase: metK (Bun01g_07600).
2) S-Adenosyl-L-methionine <=> S-Adenosyl-L-homocysteine. Reaction R10404. No gene is listed for this step.
3) S-Adenosyl-L-homocysteine <=> S-Ribosyl-L-homocysteine. S-Adenosyl-L-homocysteine + H2O <=> S-Ribosyl-L-homocysteine + Adenine (R00194, EC 3.2.2.9). Catalysed by adenosylhomocysteine nucleosidase: mtnN (Bun01g_05550), Bun01g_19700.
4) S-Ribosyl-L-homocysteine <=> L-Homocysteine. S-Ribosyl-L-homocysteine <=> (S)-4,5-Dihydroxypentane-2,3-dione + L-Homocysteine (R01291, EC 4.4.1.21). Catalysed by S-ribosylhomocysteine lyase: luxS (Bun01g_05540).
5) L-Homocysteine <=> L-Cystathionine. Reaction R10305. No gene is listed for this step.
6) L-Cystathionine <=> L-Cysteine. Reaction R01001. No gene is listed for this step.

[Thiamine salvage pathway, HMP/HET => TMP (module M00899, partly present)]
1) 5-(2-Hydroxyethyl)-4-methylthiazole <=> 4-Methyl-5-(2-phosphooxyethyl)thiazole. Reaction R04448. No gene is listed for this step.
2) New starting compound: 4-Amino-5-hydroxymethyl-2-methylpyrimidine <=> 4-Amino-2-methyl-5-(phosphooxymethyl)pyrimidine. ATP + 4-Amino-5-hydroxymethyl-2-methylpyrimidine <=> ADP + 4-Amino-2-methyl-5-(phosphooxymethyl)pyrimidine (R03471, EC 2.7.1.49). Catalysed by hydroxymethylpyrimidine/phosphomethylpyrimidine kinase: Bun01g_27270.
3) 4-Amino-2-methyl-5-(phosphooxymethyl)pyrimidine <=> 4-Amino-5-hydroxymethyl-2-methylpyrimidine diphosphate. Reaction R04509 (Bun01g_27270), as in step 7 of module M00127.
4) 4-Amino-5-hydroxymethyl-2-methylpyrimidine diphosphate + 4-Methyl-5-(2-phosphooxyethyl)thiazole <=> Thiamin monophosphate. 4-Amino-5-hydroxymethyl-2-methylpyrimidine diphosphate + 4-Methyl-5-(2-phosphooxyethyl)thiazole <=> Diphosphate + Thiamin monophosphate (R03223, EC 2.5.1.3). Catalysed by thiamine-phosphate pyrophosphorylase: Bun01g_24790, Bun01g_27280, thiE.

[Guanine ribonucleotide degradation, GMP => Urate (module M00959, partly present)]
1) GMP <=> Guanosine. GMP + H2O <=> Guanosine + Orthophosphate (R01227, EC 3.1.3.5). Catalysed by 5'-nucleotidase: Bun01g_02790; 5'/3'-nucleotidase: surE.
2) Guanosine <=> Guanine. Guanosine + Orthophosphate <=> Guanine + alpha-D-Ribose 1-phosphate (R02147, EC 2.4.2.1). Catalysed by purine-nucleoside phosphorylase: Bun01g_17730; purine-nucleoside/S-methyl-5'-thioadenosine phosphorylase / adenosine deaminase: Bun01g_16780.
3) Guanine <=> Xanthine. Reaction R01676. No gene is listed for this step.
4) Xanthine <=> Urate. Reaction R02103 or R02107. No gene is listed for this step.

[GDP-DDmanHep biosynthesis, sedoheptulose-7P => GDP-DDmanHep (module M01028, partly present)]
1) Sedoheptulose 7-phosphate <=> D-glycero-alpha-D-manno-Heptose 7-phosphate (R09769, EC 5.3.1.28). Catalysed by D-sedoheptulose 7-phosphate isomerase: gmhA.
2) D-glycero-alpha-D-manno-Heptose 7-phosphate <=> D-glycero-alpha-D-manno-Heptose 1,7-bisphosphate. Reaction R09770. No gene is listed for this step.
3) D-glycero-alpha-D-manno-Heptose 1,7-bisphosphate <=> D-glycero-alpha-D-manno-Heptose 1-phosphate. D-glycero-alpha-D-manno-Heptose 1,7-bisphosphate + H2O <=> D-glycero-alpha-D-manno-Heptose 1-phosphate + Orthophosphate (R09771, EC 3.1.3.83). Catalysed by D-glycero-D-manno-heptose 1,7-bisphosphate phosphatase: Bun01g_09830.
4) D-glycero-alpha-D-manno-Heptose 1-phosphate <=> GDP-D-glycero-alpha-D-manno-heptose. Reaction R09772. No gene is listed for this step.

[UDP-MurNAc biosynthesis, anhMurNAc => UDP-MurNAc (module M00996, partly present)]
1) 1,6-Anhydro-N-acetyl-beta-muramate <=> N-Acetylmuramic acid 6-phosphate. ATP + 1,6-Anhydro-N-acetyl-beta-muramate + H2O <=> ADP + N-Acetylmuramic acid 6-phosphate (R12755, EC 2.7.1.170). Catalysed by anhydro-N-acetylmuramic acid kinase: Bun01g_37850.
2) N-Acetylmuramic acid 6-phosphate <=> N-Acetylmuramate. Reaction R11785. No gene is listed for this step.
3) N-Acetylmuramate <=> N-Acetylmuramic acid alpha-1-phosphate. Reaction R11024. No gene is listed for this step.
4) N-Acetylmuramic acid alpha-1-phosphate <=> UDP-N-acetylmuramate. N-Acetylmuramic acid alpha-1-phosphate + UTP <=> UDP-N-acetylmuramate + Diphosphate (R11025, EC 2.7.7.99). Catalysed by N-acetyl-alpha-D-muramate 1-phosphate uridylyltransferase: Bun01g_25670.

[Further reactions]
3-Oxopropanoate <=> 3-Hydroxypropanoate. 3-Hydroxypropanoate + NADP+ <=> 3-Oxopropanoate + NADPH + H+ (R09289, EC 1.1.1.-). Catalysed by 3-hydroxy acid dehydrogenase / malonic semialdehyde reductase: Bun01g_23610.
Pyruvate <=> Oxaloacetate. ATP + Pyruvate + HCO3- <=> ADP + Orthophosphate + Oxaloacetate (R00344, EC 6.4.1.1). Catalysed by pyruvate carboxylase subunit B: Bun01g_18980, Bun01g_24530.
(2S)-Ethylmalonyl-CoA <=> (2R)-Ethylmalonyl-CoA (R09979, EC 5.1.99.1). Catalysed by methylmalonyl-CoA/ethylmalonyl-CoA epimerase: Bun01g_20920.
2-Oxoglutarate <=> L-Glutamate. L-Glutamate + NADP+ + H2O <=> 2-Oxoglutarate + Ammonia + NADPH + H+ (R00248, EC 1.4.1.13, 1.4.1.4). Catalysed by glutamate dehydrogenase (NADP+): gdhA (Bun01g_36810), gdhB (Bun01g_37100); glutamate synthase (NADPH) large chain: Bun01g_28880; glutamate synthase (NADPH) small chain: Bun01g_17370, Bun01g_28890.
D-Erythrose 4-phosphate + Glycerone phosphate <=> Sedoheptulose 1,7-bisphosphate. Sedoheptulose 1,7-bisphosphate <=> Glycerone phosphate + D-Erythrose 4-phosphate (R01829, EC 4.1.2.13). Catalysed by fructose-bisphosphate aldolase, class II: Bun01g_20850; fructose-bisphosphate aldolase, class I: Bun01g_18520.
5'-Methylthioadenosine <=> 5-Methylthio-D-ribose. 5'-Methylthioadenosine + H2O <=> Adenine + 5-Methylthio-D-ribose (R01401, EC 3.2.2.9). Catalysed by adenosylhomocysteine nucleosidase: mtnN, Bun01g_19700.
5'-Methylthioadenosine <=> S-Methyl-5-thio-D-ribose 1-phosphate. 5'-Methylthioadenosine + Orthophosphate <=> Adenine + S-Methyl-5-thio-D-ribose 1-phosphate (R01402, EC 2.4.2.28). Catalysed by purine-nucleoside/S-methyl-5'-thioadenosine phosphorylase / adenosine deaminase: Bun01g_16780.
Sirohydrochlorin <=> Cobalt-sirohydrochlorin. Sirohydrochlorin + Cobalt ion <=> Cobalt-sirohydrochlorin + 2 H+ (R05807, EC 4.99.1.3). Catalysed by sirohydrochlorin cobaltochelatase: Bun01g_25530, Bun01g_25600.
Cobalt-sirohydrochlorin <=> Cobalt-factor III. Cobalt-sirohydrochlorin + S-Adenosyl-L-methionine <=> Cobalt-factor III + S-Adenosyl-L-homocysteine (R05808, EC 2.1.1.151). Catalysed by precorrin-2/cobalt-factor-2 C20-methyltransferase: Bun01g_25380.
Cobalt-precorrin 5B <=> Cobalt-precorrin 6. Cobalt-precorrin 5B + S-Adenosyl-L-methionine <=> Cobalt-precorrin 6 + S-Adenosyl-L-homocysteine (R07773, EC 2.1.1.195). Catalysed by cobalt-precorrin-5B (C1)-methyltransferase: Bun01g_25480.
Cobalt-dihydro-precorrin 6 <=> Cobalt-precorrin 7. Cobalt-dihydro-precorrin 6 + S-Adenosyl-L-methionine <=> Cobalt-precorrin 7 + S-Adenosyl-L-homocysteine + CO2 (R07774, EC 2.1.1.196). Catalysed by precorrin-6B C5,15-methyltransferase / cobalt-precorrin-6B C5,C15-methyltransferase: Bun01g_25500.
Cobalt-precorrin 7 <=> Cobalt-precorrin 8. Cobalt-precorrin 7 + S-Adenosyl-L-methionine <=> Cobalt-precorrin 8 + S-Adenosyl-L-homocysteine (R07775, EC 2.1.1.289). Catalysed by precorrin-6B C5,15-methyltransferase / cobalt-precorrin-6B C5,C15-methyltransferase: Bun01g_25500.
Cobyrinate <=> Cob(II)yrinate a,c diamide. Cobyrinate + 2 L-Glutamine + 2 ATP + 2 H2O <=> Cob(II)yrinate a,c diamide + 2 L-Glutamate + 2 ADP + 2 Orthophosphate (R05815, EC 6.3.5.11). Catalysed by cobyrinic acid a,c-diamide synthase: Bun01g_25690.
CTP + D-Ribitol 5-phosphate <=> CDP-ribitol. CTP + D-Ribitol 5-phosphate <=> Diphosphate + CDP-ribitol (R02921, EC 2.7.7.40). Catalysed by ribitol-5-phosphate 2-dehydrogenase (NADP+) / D-ribitol-5-phosphate cytidylyltransferase: Bun01g_05870.
Isochorismate <=> 2-Succinyl-5-enolpyruvyl-6-hydroxy-3-cyclohexene-1-carboxylate. Isochorismate + 2-Oxoglutarate <=> 2-Succinyl-5-enolpyruvyl-6-hydroxy-3-cyclohexene-1-carboxylate + CO2 (R08165, EC 2.2.1.9). Catalysed by 2-succinyl-5-enolpyruvyl-6-hydroxy-3-cyclohexene-1-carboxylate synthase: Bun01g_25990.
Precorrin 2 <=> Precorrin 3A. S-Adenosyl-L-methionine + Precorrin 2 <=> S-Adenosyl-L-homocysteine + Precorrin 3A + H+ (R03948, EC 2.1.1.130). Catalysed by precorrin-2/cobalt-factor-2 C20-methyltransferase: Bun01g_25380.
Precorrin 6Y <=> Precorrin 8X. 2 S-Adenosyl-L-methionine + Precorrin 6Y <=> 2 S-Adenosyl-L-homocysteine + Precorrin 8X + CO2 (R05149, EC 2.1.1.132). Catalysed by precorrin-6B C5,15-methyltransferase / cobalt-precorrin-6B C5,C15-methyltransferase: Bun01g_25500.
Hydrogenobyrinate <=> Hydrogenobyrinate a,c diamide. Hydrogenobyrinate + 2 L-Glutamine + 2 ATP + 2 H2O <=> Hydrogenobyrinate a,c diamide + 2 Orthophosphate + 2 L-Glutamate + 2 ADP (R05224, EC 6.3.5.9). Catalysed by cobyrinic acid a,c-diamide synthase: Bun01g_25690.
Hydrogenobyrinate a,c diamide <=> Cob(II)yrinate a,c diamide. Hydrogenobyrinate a,c diamide + Cobalt ion + ATP + H2O <=> Cob(II)yrinate a,c diamide + Orthophosphate + ADP + H+ (R05227, EC 6.6.1.2). Catalysed by cobaltochelatase CobN: Bun01g_25580.
Hydroxypyruvate <=> D-Glycerate. D-Glycerate + NAD+ <=> Hydroxypyruvate + NADH + H+ (R01388, EC 1.1.1.29). Catalysed by glycerate dehydrogenase: Bun01g_24460.
D-Glycerate <=> 2-Phospho-D-glycerate. D-Glycerate + ATP <=> 2-Phospho-D-glycerate + ADP (R08572, EC 2.7.1.165). Catalysed by glycerate 2-kinase: Bun01g_23760.
L-Glutamate <=> L-Glutamyl-tRNA(Glu). tRNA(Glu) + L-Glutamate + ATP <=> L-Glutamyl-tRNA(Glu) + Diphosphate + AMP (R05578, EC 6.1.1.17). Catalysed by glutamyl-tRNA synthetase: gltX (Bun01g_11170).
Hydroxymethylbilane <=> Uroporphyrinogen III. Hydroxymethylbilane <=> Uroporphyrinogen III + H2O (R03165, EC 4.2.1.75). Catalysed by uroporphyrinogen-III synthase: Bun01g_07290.
2-Phosphoglycolate <=> Glycolate. 2-Phosphoglycolate + H2O <=> Glycolate + Orthophosphate (R01334, EC 3.1.3.18). Catalysed by phosphoglycolate phosphatase: Bun01g_15910.
Uridine <=> alpha-D-Ribose 1-phosphate. Uridine + Orthophosphate <=> Uracil + alpha-D-Ribose 1-phosphate (R01876, EC 2.4.2.3). Catalysed by uridine phosphorylase: Bun01g_20530.
1,4-Dihydroxy-2-naphthoate + all-trans-Polyprenyl diphosphate <=> Demethylmenaquinol. all-trans-Polyprenyl diphosphate + 1,4-Dihydroxy-2-naphthoate <=> Demethylmenaquinol + Diphosphate + CO2 (R10757, EC 2.5.1.74). Catalysed by 1,4-dihydroxy-2-naphthoate polyprenyltransferase: menA_1 (Bun01g_16350), menA_2 (Bun01g_37290).
Demethylmenaquinol <=> Menaquinol. Demethylmenaquinol + S-Adenosyl-L-methionine <=> Menaquinol + S-Adenosyl-L-homocysteine (R09736, EC 2.1.1.163). Catalysed by demethylmenaquinone methyltransferase / 2-methoxy-6-polyprenyl-1,4-benzoquinol methylase: menG (Bun01g_16730).
2-Methoxy-6-all-trans-polyprenyl-1,4-benzoquinol <=> 5-Methoxy-2-methyl-3-(all-trans-polyprenyl)benzene-1,4-diol. S-Adenosyl-L-methionine + 2-Methoxy-6-all-trans-polyprenyl-1,4-benzoquinol <=> S-Adenosyl-L-homocysteine + 5-Methoxy-2-methyl-3-(all-trans-polyprenyl)benzene-1,4-diol (R09737, EC 2.1.1.201). Catalysed by demethylmenaquinone methyltransferase / 2-methoxy-6-polyprenyl-1,4-benzoquinol methylase: menG.
beta-D-Glucuronoside <=> D-Glucuronate. H2O + beta-D-Glucuronoside <=> D-Glucuronate + Alcohol (R01478, EC 3.2.1.31). Catalysed by beta-glucuronidase: uidA (Bun01g_01060).
D-Xylulose <=> D-Xylulose 5-phosphate. ATP + D-Xylulose <=> ADP + D-Xylulose 5-phosphate (R01639, EC 2.7.1.17). Catalysed by xylulokinase: Bun01g_27380.
N-Succinyl-2-L-amino-6-oxoheptanedioate <=> N-Succinyl-LL-2,6-diaminoheptanedioate. N-Succinyl-LL-2,6-diaminoheptanedioate + 2-Oxoglutarate <=> N-Succinyl-2-L-amino-6-oxoheptanedioate + L-Glutamate (R04475, EC 2.6.1.17). Catalysed by acetylornithine/N-succinyldiaminopimelate aminotransferase: Bun01g_03030.
(GlcA)2 (GlcNAc)2 (S)2 <=> (GlcA)2 (GlcNAc)1 (S)2. G13038 + H2O <=> G13039 + N-Acetyl-D-glucosamine (R07816, EC 3.2.1.50). Catalysed by alpha-N-acetylglucosaminidase: Bun01g_02130, Bun01g_02140.
(GlcA)2 (GlcNAc)1 (S)1 <=> (GlcA)1 (GlcNAc)1 (S)1. G13040 + H2O <=> G09660 + D-Glucuronate (R07818, EC 3.2.1.31). Catalysed by beta-glucuronidase: uidA.
Phenylacetic acid <=> Phenylacetyl-CoA. ATP + Phenylacetic acid + CoA <=> AMP + Diphosphate + Phenylacetyl-CoA (R02539, EC 6.2.1.30). Catalysed by phenylacetate-CoA ligase: Bun01g_25130.
ADP <=> dADP. dADP + Thioredoxin disulfide + H2O <=> Thioredoxin + ADP (R02017, EC 1.17.4.1). Catalysed by ribonucleoside-diphosphate reductase alpha chain: Bun01g_00030.
GDP <=> dGDP. dGDP + Thioredoxin disulfide + H2O <=> GDP + Thioredoxin (R02019, EC 1.17.4.1). Catalysed by ribonucleoside-diphosphate reductase alpha chain: Bun01g_00030.
CDP <=> dCDP. dCDP + Thioredoxin disulfide + H2O <=> Thioredoxin + CDP (R02024, EC 1.17.4.1). Catalysed by ribonucleoside-diphosphate reductase alpha chain: Bun01g_00030.
UDP <=> dUDP. dUDP + Thioredoxin disulfide + H2O <=> Thioredoxin + UDP (R02018, EC 1.17.4.1). Catalysed by ribonucleoside-diphosphate reductase alpha chain: Bun01g_00030.
L-Leucine <=> 4-Methyl-2-oxopentanoate. L-Leucine + 2-Oxoglutarate <=> 4-Methyl-2-oxopentanoate + L-Glutamate (R01090, EC 2.6.1.42). Catalysed by branched-chain amino acid aminotransferase: Bun01g_01310.
Oxaloacetate <=> L-Aspartate. L-Aspartate + 2-Oxoglutarate <=> Oxaloacetate + L-Glutamate (R00355, EC 2.6.1.1). Catalysed by aspartate aminotransferase: Bun01g_02040, Bun01g_30160.
Anthraniloyl-CoA <=> 2-Methylquinolin-4-ol. Anthraniloyl-CoA + 2 Malonyl-CoA <=> 2-Methylquinolin-4-ol + 3 CO2 + 3 CoA (R12049, EC 2.3.1.-). Catalysed by acyl carrier protein: Bun01g_05410, acpP (Bun01g_09710), Bun01g_24200.
Indoleglycerol phosphate <=> Indole. Indoleglycerol phosphate <=> Indole + D-Glyceraldehyde 3-phosphate (R02340, EC 4.2.1.20). Catalysed by tryptophan synthase alpha chain: trpA; tryptophan synthase beta chain: trpB; tryptophan synthase beta chain: Bun01g_33260.
L-2-Amino-6-oxoheptanedioate <=> meso-2,6-Diaminoheptanedioate. meso-2,6-Diaminoheptanedioate + NADP+ + H2O <=> L-2-Amino-6-oxoheptanedioate + Ammonia + NADPH + H+ (R02755, EC 1.4.1.16). Catalysed by diaminopimelate dehydrogenase: Bun01g_37060.
Acetate <=> Acetyl-CoA. ATP + Acetate + CoA <=> AMP + Diphosphate + Acetyl-CoA (R00235, EC 6.2.1.1). Catalysed by acetyl-CoA synthetase: Bun01g_03060.
5,10-Methylenetetrahydrofolate <=> 5-Methyltetrahydrofolate. 5-Methyltetrahydrofolate + NAD+ <=> 5,10-Methylenetetrahydrofolate + NADH + H+ (R07168, EC 1.5.1.54). Catalysed by methylenetetrahydrofolate reductase (NADH): Bun01g_13490.
Phosphoenolpyruvate <=> 3-Phosphonopyruvate (R00661, EC 5.4.2.9). Catalysed by phosphoenolpyruvate phosphomutase / 2-hydroxyethylphosphonate cytidylyltransferase: Bun01g_29040.
3-Phosphonopyruvate <=> Phosphonoacetaldehyde. 3-Phosphonopyruvate <=> Phosphonoacetaldehyde + CO2 (R04053, EC 4.1.1.82). Catalysed by phosphonopyruvate decarboxylase: Bun01g_29030.
2-Hydroxyethylphosphonate <=> Cytidine 5'-{[hydroxy(2-hydroxyethyl)phosphonoyl]phosphate}. 2-Hydroxyethylphosphonate + CTP <=> Cytidine 5'-{[hydroxy(2-hydroxyethyl)phosphonoyl]phosphate} + Diphosphate (R12498, EC 2.7.7.104). Catalysed by phosphoenolpyruvate phosphomutase / 2-hydroxyethylphosphonate cytidylyltransferase: Bun01g_29040.
Thiamin monophosphate <=> Thiamine. Thiamin monophosphate + H2O <=> Thiamine + Orthophosphate (R02135, EC 3.1.3.1, 3.1.3.100). Catalysed by alkaline phosphatase: Bun01g_00700, Bun01g_03380; ribosome biogenesis GTPase / thiamine phosphate phosphatase: rsgA (Bun01g_14720).
Thiamine <=> Thiamin diphosphate. ATP + Thiamine <=> AMP + Thiamin diphosphate (R00619, EC 2.7.6.2). Catalysed by thiamine pyrophosphokinase: Bun01g_13690.
ADP-glucose <=> Amylose. ADP-glucose + Amylose <=> ADP + Amylose (R02421, EC 2.4.1.21). Catalysed by starch synthase: Bun01g_17330.
Amylose <=> Starch (R02110, EC 2.4.1.18). Catalysed by 1,4-alpha-glucan branching enzyme: Bun01g_27180.
(Gal)1 (GlcNAc)2 (S)1 <=> (Gal)1 (GlcNAc)1 (S)1. G13074 + H2O <=> G01391 + N-Acetyl-D-glucosamine (R07809, EC 3.2.1.52). Catalysed by hexosaminidase: Bun01g_00670, Bun01g_11880, Bun01g_17030, Bun01g_18850, Bun01g_33910, chb (Bun01g_36790).
(Gal)1 (GlcNAc)2 (S)2 <=> (Gal)1 (GlcNAc)1 (S)1. G13073 + H2O <=> G01391 + N-Acetyl-D-glucosamine 6-sulfate (R07810, EC 3.2.1.52). Catalysed by hexosaminidase: Bun01g_00670, Bun01g_11880, Bun01g_17030, Bun01g_18850, Bun01g_33910, chb.
7,8-Dihydroneopterin 3'-triphosphate <=> 6-Pyruvoyltetrahydropterin. 7,8-Dihydroneopterin 3'-triphosphate <=> 6-Pyruvoyltetrahydropterin + Triphosphate (R04286, EC 4.2.3.12). Catalysed by 6-pyruvoyltetrahydropterin/6-carboxytetrahydropterin synthase: Bun01g_19740.
dUTP <=> dUMP. dUTP + H2O <=> dUMP + Diphosphate (R02100, EC 3.6.1.23). Catalysed by dUTP diphosphatase: dut (Bun01g_04330).
dUMP <=> dTMP. dUMP + 5,10-Methylenetetrahydrofolate <=> Dihydrofolate + dTMP (R02101, EC 2.1.1.45). Catalysed by thymidylate synthase: thyA (Bun01g_37510).
Ammonia <=> L-Glutamine. ATP + L-Glutamate + Ammonia <=> ADP + Orthophosphate + L-Glutamine (R00253, EC 6.3.1.2). Catalysed by glutamine synthetase: Bun01g_29300, Bun01g_31990, glnA (Bun01g_36490).
(2R)-3-Sulfolactate <=> 3-Sulfopyruvate. (2R)-3-Sulfolactate + NAD+ <=> 3-Sulfopyruvate + NADH + H+ (R07136, EC 1.1.1.37). Catalysed by malate dehydrogenase: mdh, Bun01g_02910.
N-Acetylornithine <=> L-Ornithine. N-Acetylornithine + H2O <=> Acetate + L-Ornithine (R00669, EC 3.5.1.16). Catalysed by acetylornithine deacetylase: Bun01g_04290.
L-Tyrosine <=> 3-(4-Hydroxyphenyl)pyruvate. L-Tyrosine + 2-Oxoglutarate <=> 3-(4-Hydroxyphenyl)pyruvate + L-Glutamate (R00734, EC 2.6.1.1, 2.6.1.9). Catalysed by aspartate aminotransferase: Bun01g_02040, Bun01g_30160; histidinol-phosphate aminotransferase: hisC_1, hisC_2.
O-Phospho-L-homoserine <=> L-Threonine. O-Phospho-L-homoserine + H2O <=> L-Threonine + Orthophosphate (R01466, EC 4.2.3.1). Catalysed by threonine synthase: Bun01g_13650.
L-Ribulose 5-phosphate <=> D-Xylulose 5-phosphate (R05850, EC 5.1.3.4). Catalysed by L-ribulose-5-phosphate 4-epimerase: araD (Bun01g_21780).
(GalNAc)2 (GlcA)1 (S)1 <=> DWA-2. G13043 + H2O <=> DWA-2 + N-Acetylgalactosamine (R07824, EC 3.2.1.35). Catalysed by hyaluronoglucosaminidase: Bun01g_36950.
L-Serine <=> Pyruvate. L-Serine <=> Pyruvate + Ammonia (R00220, EC 4.3.1.17). Catalysed by L-serine dehydratase: Bun01g_33120.
8-Amino-7-(carboxyamino)nonanoate <=> Dethiobiotin. 8-Amino-7-(carboxyamino)nonanoate + ATP <=> Dethiobiotin + ADP + Orthophosphate (R12934, EC 6.3.3.3). Catalysed by dethiobiotin synthetase: bioD.
Decaprenol phosphate + UDP-N-acetyl-D-glucosamine <=> GlcNAc-pyrophosphoryldecaprenol. UDP-N-acetyl-D-glucosamine + Decaprenol phosphate <=> UMP + GlcNAc-pyrophosphoryldecaprenol (R12075, EC 2.7.8.35). Catalysed by UDP-GlcNAc:undecaprenyl-phosphate/decaprenyl-phosphate GlcNAc-1-phosphate transferase: Bun01g_12450, Bun01g_39630.
S-Adenosyl-L-methionine <=> S-Adenosyl-L-homocysteine. S-Adenosyl-L-methionine + DNA cytosine <=> S-Adenosyl-L-homocysteine + 5-Methylcytosine in DNA (R04858, EC 2.1.1.37). Catalysed by DNA (cytosine-5)-methyltransferase 1: Bun01g_14300.
1D-myo-Inositol 3-phosphate <=> myo-Inositol. 1D-myo-Inositol 3-phosphate + H2O <=> myo-Inositol + Orthophosphate (R01187, EC 3.1.3.25). Catalysed by myo-inositol-1(or 4)-monophosphatase: Bun01g_05200.
L-Arginine <=> Agmatine. L-Arginine <=> Agmatine + CO2 (R00566, EC 4.1.1.19). Catalysed by arginine decarboxylase: speA (Bun01g_10090).
Sulfate <=> Adenylyl sulfate. ATP + Sulfate <=> Diphosphate + Adenylyl sulfate (R00529, EC 2.7.7.4). Catalysed by sulfate adenylyltransferase subunit 1: cysN (Bun01g_21970); sulfate adenylyltransferase subunit 2: cysD (Bun01g_21960).
Adenylyl sulfate <=> 3'-Phosphoadenylyl sulfate. ATP + Adenylyl sulfate <=> ADP + 3'-Phosphoadenylyl sulfate (R00509, EC 2.7.1.25). Catalysed by adenylylsulfate kinase: cysC (Bun01g_21950).
1-Acyl-sn-glycerol 3-phosphate <=> Phosphatidate. Phosphatidate + CoA <=> 1-Acyl-sn-glycerol 3-phosphate + Acyl-CoA (R02241, EC 2.3.1.51). Catalysed by 1-acyl-sn-glycerol-3-phosphate acyltransferase: Bun01g_21270.
(S)-1-Pyrroline-5-carboxylate <=> L-Proline. L-Proline + NAD+ <=> (S)-1-Pyrroline-5-carboxylate + NADH + H+ (R01248, EC 1.5.1.2). Catalysed by pyrroline-5-carboxylate reductase: proC.
dTDP-4-oxo-6-deoxy-D-glucose <=> dTDP-4-amino-4,6-dideoxy-D-galactose. dTDP-4-amino-4,6-dideoxy-D-galactose + 2-Oxoglutarate <=> dTDP-4-oxo-6-deoxy-D-glucose + L-Glutamate (R04438, EC 2.6.1.59). Catalysed by dTDP-4-amino-4,6-dideoxygalactose transaminase: Bun01g_24140.
L-Glutamate <=> 4-Aminobutanoate. L-Glutamate <=> 4-Aminobutanoate + CO2 (R00261, EC 4.1.1.15). Catalysed by glutamate decarboxylase: Bun01g_30470.
alpha-D-Glucose 6-phosphate <=> D-Glucose 1-phosphate. D-Glucose 1-phosphate <=> alpha-D-Glucose 6-phosphate (R00959, EC 5.4.2.2). Catalysed by phosphoglucomutase: Bun01g_30420.
L-Arogenate <=> L-Phenylalanine. L-Arogenate <=> L-Phenylalanine + H2O + CO2 (R00691, EC 4.2.1.51). Catalysed by prephenate dehydratase: Bun01g_00820.
UDP-glucuronate <=> UDP-D-xylose. UDP-glucuronate <=> UDP-D-xylose + CO2 (R01384, EC 4.1.1.35). Catalysed by UDP-glucuronate decarboxylase: Bun01g_25070.
N,N'-Diacetyllegionaminate <=> CMP-N,N'-diacetyllegionaminate. CTP + N,N'-Diacetyllegionaminate <=> CMP-N,N'-diacetyllegionaminate + Diphosphate (R10182, EC 2.7.7.82). Catalysed by CMP-N,N'-diacetyllegionaminic acid synthase: neuA (Bun01g_24060).
GDP-4-dehydro-6-deoxy-D-mannose <=> GDP-L-fucose. GDP-L-fucose + NADP+ <=> GDP-4-dehydro-6-deoxy-D-mannose + NADPH + H+ (R05692, EC 1.1.1.271). Catalysed by GDP-L-fucose synthase: fcl_1 (Bun01g_22940), fcl_2 (Bun01g_23360).
Hexadecanoic acid <=> Palmitoyl-CoA. ATP + Hexadecanoic acid + CoA <=> AMP + Palmitoyl-CoA + Diphosphate (R01280, EC 6.2.1.3). Catalysed by long-chain-fatty-acid---CoA ligase: Bun01g_00100, Bun01g_04280, Bun01g_23340, Bun01g_28650.
Ubiquinone + NADH + H+ => Ubiquinol + NAD+. Ubiquinone + NADH + H+ + 4 H+ <=> Ubiquinol + NAD+ + 4 H+ (R11945, EC 7.1.1.2). Catalysed by NADH-quinone oxidoreductase subunit A: nuoA (Bun01g_15710); NADH-quinone oxidoreductase subunit B: nuoB (Bun01g_15700); NADH-quinone oxidoreductase subunit H: nuoH (Bun01g_15680); NADH-quinone oxidoreductase subunit I: nuoI (Bun01g_15670); NADH-quinone oxidoreductase subunit J: Bun01g_15660; NADH-quinone oxidoreductase subunit K: nuoK (Bun01g_15650); NADH-quinone oxidoreductase subunit L: Bun01g_15640; NADH-quinone oxidoreductase subunit M: Bun01g_15630; NADH-quinone oxidoreductase subunit N: nuoN (Bun01g_15620); NADH-quinone oxidoreductase subunit C/D: nuoC (Bun01g_15690).
D-Ribose 5-phosphate <=> 5-Phospho-alpha-D-ribose 1-diphosphate. ATP + D-Ribose 5-phosphate <=> AMP + 5-Phospho-alpha-D-ribose 1-diphosphate (R01049, EC 2.7.6.1). Catalysed by ribose-phosphate pyrophosphokinase: Bun01g_27100.
2-Oxoadipate <=> Glutaryl-CoA. 2-Oxoadipate + CoA + NAD+ <=> Glutaryl-CoA + CO2 + NADH + H+ (R01933, EC 1.2.1.-). Catalysed by dihydrolipoyl dehydrogenase: Bun01g_07790.
Malonyl-[acyl-carrier protein] + Hexadecanoyl-[acp] <=> 3-Oxostearoyl-[acp]. Hexadecanoyl-[acp] + Malonyl-[acyl-carrier protein] <=> 3-Oxostearoyl-[acp] + Acyl-carrier protein + CO2 (R07762, EC 2.3.1.179). Catalysed by 3-oxoacyl-[acyl-carrier-protein] synthase II: Bun01g_09700.
3-Oxostearoyl-[acp] <=> (3R)-3-Hydroxyoctadecanoyl-[acyl-carrier protein]. 3-Oxostearoyl-[acp] + NADPH + H+ <=> (3R)-3-Hydroxyoctadecanoyl-[acyl-carrier protein] + NADP+ (R07763, EC 1.1.1.100). Catalysed by 3-oxoacyl-[acyl-carrier protein] reductase: Bun01g_12090, Bun01g_24240.
(2E)-Octadecenoyl-[acp] <=> Octadecanoyl-[acyl-carrier protein]. (2E)-Octadecenoyl-[acp] + NADH + H+ <=> Octadecanoyl-[acyl-carrier protein] + NAD+ (R07765, EC 1.3.1.9). Catalysed by enoyl-[acyl-carrier protein] reductase I: Bun01g_15920; enoyl-[acyl-carrier protein] reductase II: Bun01g_30510.
CoA <=> Acyl-carrier protein. CoA + Apo-[acyl-carrier protein] <=> Adenosine 3',5'-bisphosphate + Acyl-carrier protein (R01625, EC 2.7.8.-). Catalysed by 4'-phosphopantetheinyl transferase: Bun01g_21100.
Acyl-carrier protein <=> Pantetheine 4'-phosphate. Acyl-carrier protein + H2O <=> Pantetheine 4'-phosphate + Apo-[acyl-carrier protein] (R01623, EC 3.1.4.14). Catalysed by acyl carrier protein phosphodiesterase: Bun01g_23960.
Propanoyl-CoA <=> Propanoyl phosphate. Propanoyl-CoA + Orthophosphate <=> Propanoyl phosphate + CoA (R00921, EC 2.3.1.8). Catalysed by phosphate acetyltransferase: Bun01g_03400.
Propanoyl-CoA <=> Succinyl-CoA. Propanoyl-CoA + Succinate <=> Succinyl-CoA + Propanoate (R11773, EC 2.8.3.27). Catalysed by propionyl-CoA:succinyl-CoA transferase: Bun01g_07710.
L-Glutamate <=> L-Glutamine. L-Glutamine + H2O <=> L-Glutamate + Ammonia (R00256, EC 3.5.1.2, 6.3.5.5). Catalysed by glutaminase: glsA (Bun01g_30480); carbamoyl-phosphate synthase large subunit: Bun01g_01670, Bun01g_28840; carbamoyl-phosphate synthase small subunit: carA.
2-Oxoglutaramate <=> 2-Oxoglutarate. 2-Oxoglutaramate + H2O <=> 2-Oxoglutarate + Ammonia (R00269, EC 3.5.1.3). Catalysed by omega-amidase: Bun01g_21430.
L-Glutamate <=> D-Glutamate (R00260, EC 5.1.1.3). Catalysed by glutamate racemase: murI (Bun01g_03190).
2-Oxoglutarate <=> L-Glutamate. 2 L-Glutamate + NADP+ <=> L-Glutamine + 2-Oxoglutarate + NADPH + H+ (R00114, EC 1.4.1.13). Catalysed by glutamate synthase (NADPH) large chain: Bun01g_28880; glutamate synthase (NADPH) small chain: Bun01g_17370, Bun01g_28890.
(4R)-4-Hydroxy-2-oxoglutarate <=> L-erythro-4-Hydroxyglutamate. L-erythro-4-Hydroxyglutamate + 2-Oxoglutarate <=> (4R)-4-Hydroxy-2-oxoglutarate + L-Glutamate (R05052, EC 2.6.1.1). Catalysed by aspartate aminotransferase: Bun01g_02040, Bun01g_30160.
Glycolaldehyde <=> Glycolate. Glycolaldehyde + NAD+ + H2O <=> Glycolate + NADH + H+ (R01333, EC 1.2.1.21). Catalysed by lactaldehyde dehydrogenase / glycolaldehyde dehydrogenase: Bun01g_38380.
Pyridoxine <=> Pyridoxine phosphate. ATP + Pyridoxine <=> ADP + Pyridoxine phosphate (R01909, EC 2.7.1.35). Catalysed by pyridoxine kinase: Bun01g_19720.
Glycine <=> L-2-Amino-3-oxobutanoic acid. Acetyl-CoA + Glycine <=> CoA + L-2-Amino-3-oxobutanoic acid (R00371, EC 2.3.1.29). Catalysed by glycine C-acetyltransferase: kbl (Bun01g_31400).
Glycine <=> L-Threonine. L-Threonine <=> Glycine + Acetaldehyde (R00751, EC 4.1.2.48). Catalysed by threonine aldolase: Bun01g_18010.
Ammonia <=> Hydroxylamine. Ammonia + NAD+ + H2O <=> Hydroxylamine + NADH + H+ (R00143, EC 1.7.99.1). Catalysed by hydroxylamine reductase: hcp (Bun01g_31670).
Acetate <=> Acetyl adenylate. ATP + Acetate <=> Diphosphate + Acetyl adenylate (R00316, EC 6.2.1.1). Catalysed by acetyl-CoA synthetase: Bun01g_03060.
Acetyl adenylate <=> Acetyl-CoA. Acetyl adenylate + CoA <=> AMP + Acetyl-CoA (R00236, EC 6.2.1.1). Catalysed by acetyl-CoA synthetase: Bun01g_03060.
Acetaldehyde <=> Phosphonoacetaldehyde. Phosphonoacetaldehyde + H2O <=> Acetaldehyde + Orthophosphate (R00747, EC 3.11.1.1). Catalysed by phosphonoacetaldehyde hydrolase: phnX (Bun01g_35860).
alpha-D-Ribose 1,2-cyclic phosphate 5-phosphate <=> D-Ribose 1,5-bisphosphate. alpha-D-Ribose 1,2-cyclic phosphate 5-phosphate + H2O <=> D-Ribose 1,5-bisphosphate (R10205, EC 3.1.4.55). Catalysed by phosphoribosyl 1,2-cyclic phosphate phosphodiesterase: Bun01g_31360.
Methylglyoxal <=> Pyruvate. Methylglyoxal + NAD+ + H2O <=> Pyruvate + NADH + H+ (R00203, EC 1.2.1.22). Catalysed by lactaldehyde dehydrogenase / glycolaldehyde dehydrogenase: Bun01g_38380.
Pyruvate <=> Acetyl-CoA. Acetyl-CoA + Formate <=> CoA + Pyruvate (R00212, EC 2.3.1.54). Catalysed by formate C-acetyltransferase: Bun01g_32440.
Pyruvate <=> (R)-Lactate. (R)-Lactate + Acceptor <=> Pyruvate + Reduced acceptor (R00297, EC 1.1.99.6). Catalysed by D-lactate dehydrogenase: Bun01g_03800.
Pyruvate <=> (R)-Lactate. (R)-Lactate + NAD+ <=> Pyruvate + NADH + H+ (R00704, EC 1.1.1.28). Catalysed by D-lactate dehydrogenase: Bun01g_31820.
Pyruvate <=> L-Cysteine. L-Cysteine + H2O <=> Hydrogen sulfide + Pyruvate + Ammonia (R00782, EC 4.4.1.13). Catalysed by cysteine-S-conjugate beta-lyase: Bun01g_16370, Bun01g_24980.
L-Cystine <=> Thiocysteine. L-Cystine + H2O <=> Pyruvate + Ammonia + Thiocysteine (R02408, EC 4.4.1.13). Catalysed by cysteine-S-conjugate beta-lyase: Bun01g_16370, Bun01g_24980.
L-Cysteate <=> 3-Sulfopyruvate. L-Cysteate + 2-Oxoglutarate <=> 3-Sulfopyruvate + L-Glutamate (R02433, EC 2.6.1.1). Catalysed by aspartate aminotransferase: Bun01g_02040, Bun01g_30160.
D-Alanine <=> D-Alanyl-D-alanine. ATP + 2 D-Alanine <=> ADP + Orthophosphate + D-Alanyl-D-alanine (R01150, EC 6.3.2.4). Catalysed by D-alanine-D-alanine ligase: ddl (Bun01g_03270).
3-Sulfinylpyruvate <=> 3-Sulfino-L-alanine. 3-Sulfino-L-alanine + 2-Oxoglutarate <=> 3-Sulfinylpyruvate + L-Glutamate (R02619, EC 2.6.1.1). Catalysed by aspartate aminotransferase: Bun01g_02040, Bun01g_30160.
3-Sulfino-L-alanine <=> Sulfur dioxide. 3-Sulfino-L-alanine <=> L-Alanine + Sulfur dioxide (R00863, EC 4.1.1.12). Catalysed by aspartate 4-decarboxylase: Bun01g_20960.
3-Sulfino-L-alanine <=> Hypotaurine. 3-Sulfino-L-alanine <=> Hypotaurine + CO2 (R02466, EC 4.1.1.15). Catalysed by glutamate decarboxylase: Bun01g_30470.
Taurine <=> L-Cysteate. L-Cysteate <=> Taurine + CO2 (R01682, EC 4.1.1.15). Catalysed by glutamate decarboxylase: Bun01g_30470.
Mercaptopyruvate <=> L-Cysteine. L-Cysteine + 2-Oxoglutarate <=> Mercaptopyruvate + Glutamate (R00896, EC 2.6.1.1). Catalysed by aspartate aminotransferase: Bun01g_02040, Bun01g_30160.
Phosphoenolpyruvate <=> Pyruvate. Nucleoside triphosphate + Pyruvate <=> NDP + Phosphoenolpyruvate (R02320, EC 2.7.1.40). Catalysed by pyruvate kinase: Bun01g_05600.
Oxaloacetate <=> L-Aspartate. L-Aspartate + H2O + Oxygen <=> Oxaloacetate + Ammonia + Hydrogen peroxide (R00357, EC 1.4.3.16). Catalysed by L-aspartate oxidase: Bun01g_07890.
Oxaloacetate <=> Pyruvate. Oxaloacetate + 2 Sodium cation <=> Pyruvate + CO2 + 2 Sodium cation (R12212, EC 7.2.4.2). Catalysed by oxaloacetate decarboxylase (Na+ extruding) subunit gamma: Bun01g_18970; carboxybiotin decarboxylase: Bun01g_06260, Bun01g_18990, Bun01g_20880.
